Fatty acid biosynthesis in an organism or community that the file does not name
Subsystem of bg11-EX_photon_e:706.676-11_a_sunrise_30Context_Model (extrevaro/e-merlin), a genome-scale metabolic model of an organism or community that the file does not name. It holds 30 reactions and 9 genes.
The model file names no subsystems; reactions are grouped by the subsystem or pathway that their identifiers have in BiGG, VMH, KEGG or MetaCyc, so a group may be only a fragment of its pathway.

reaction | equation | compartment | EC | gene rule | PMID
Stearoyl-CoA desaturase (delta-9 desaturase) | 2 H+ + O2 + Octadecanoyl-ACP (n-C18:0ACP) + 2 Reduced ferredoxin => 2 H2O + Cis-octadec-9-enoyl-[acyl-carrier protein] (n-C18 1) + 2 Oxidized ferredoxin | cytosol | - | SGL_RS15040 | -
1-octadec-enoyl-sn-glycerol 3-phosphate O-acyltransferase (n-C18 1) | 1-octadec-9-enoyl-sn-glycerol 3-phosphate + Cis-octadec-9-enoyl-[acyl-carrier protein] (n-C18 1) => Acyl carrier protein + 1,2-dioctadec-9-enoyl-sn-glycerol 3-phosphate | cytosol | - | SGL_RS12400 | -
CDP-diacylglycerol synthetase (n-C18 1) | H+ + 1,2-dioctadec-9-enoyl-sn-glycerol 3-phosphate + CTP C9H12N3O14P3 => Diphosphate + CDP-1,2-dioctadec-9-enoylglycerol | cytosol | - | SGL_RS07110 | -
Phosphatidylglycerol synthase (n-C18 1) | CDP-1,2-dioctadec-9-enoylglycerol + Glycerol 3-phosphate => H+ + CMP C9H12N3O8P + Phosphatidylglycerophosphate (dioctadec-9-enoyl, n-C18 1) | cytosol | - | SGL_RS11680 | -
Phosphatidylglycerol phosphate phosphatase (n-C18 1) | H2O + Phosphatidylglycerophosphate (dioctadec-9-enoyl, n-C18 1) => Phosphate + Phosphatidylglycerol (dioctadec-9-enoyl, n-C18 1) | cytosol | - | - | -
Glycerol-3-phosphate acyltransferase (C18 1) | Cis-octadec-9-enoyl-[acyl-carrier protein] (n-C18 1) + Glycerol 3-phosphate => Acyl carrier protein + 1-octadec-9-enoyl-sn-glycerol 3-phosphate | cytosol | - | SGL_RS04070 or SGL_RS09225 | -
Stearoyl-CoA desaturase (delta-12 desaturase) | 2 H+ + O2 + Cis-octadec-9-enoyl-[acyl-carrier protein] (n-C18 1) + 2 Reduced ferredoxin => 2 H2O + Linoleoyl-ACP (n-C18 2ACP) + 2 Oxidized ferredoxin | cytosol | - | SGL_RS10130 | -
1-octadec-enoyl-sn-glycerol 3-phosphate O-acyltransferase (n-C18 2) | 1-octadec-9-12-dienoyl-sn-glycerol 3-phosphate + Linoleoyl-ACP (n-C18 2ACP) => Acyl carrier protein + 1,2-dioctadec-9-12-dienoyl-sn-glycerol 3-phosphate | cytosol | - | SGL_RS12400 | -
CDP-diacylglycerol synthetase (n-C18 2) | H+ + 1,2-dioctadec-9-12-dienoyl-sn-glycerol 3-phosphate + CTP C9H12N3O14P3 => Diphosphate + CDP-1,2-dioctadec-9-12-dienoylglycerol | cytosol | - | SGL_RS07110 | -
Phosphatidylglycerol synthase (n-C18 2) | CDP-1,2-dioctadec-9-12-dienoylglycerol + Glycerol 3-phosphate => H+ + CMP C9H12N3O8P + Phosphatidylglycerophosphate (dioctadec-9-12-dienoyl, n-C18 2) | cytosol | - | SGL_RS11680 | -
Phosphatidylglycerol phosphate phosphatase (n-C18 2) | H2O + Phosphatidylglycerophosphate (dioctadec-9-12-dienoyl, n-C18 2) => Phosphate + Phosphatidylglycerol (dioctadec-9-12-dienoyl, n-C18 2) | cytosol | - | - | -
Glycerol-3-phosphate acyltransferase (C18 2) | Linoleoyl-ACP (n-C18 2ACP) + Glycerol 3-phosphate => Acyl carrier protein + 1-octadec-9-12-dienoyl-sn-glycerol 3-phosphate | cytosol | - | SGL_RS04070 or SGL_RS09225 | -
Stearoyl-CoA desaturase (delta-15 desaturase) | 2 H+ + O2 + Linoleoyl-ACP (n-C18 2ACP) + 2 Reduced ferredoxin => 2 H2O + 2 Oxidized ferredoxin + A-lineloyl-ACP (n-C18 3ACP) | cytosol | - | SGL_RS10825 | -
1-octadec-enoyl-sn-glycerol 3-phosphate O-acyltransferase (n-C18 3) | 1-octadec-9-12-15-trienoyl-sn-glycerol 3-phosphate + A-lineloyl-ACP (n-C18 3ACP) => Acyl carrier protein + 1,2-dioctadec-9-12-15-trienoyl-sn-glycerol 3-phosphate | cytosol | - | SGL_RS12400 | -
CDP-diacylglycerol synthetase (n-C18 3) | H+ + 1,2-dioctadec-9-12-15-trienoyl-sn-glycerol 3-phosphate + CTP C9H12N3O14P3 => Diphosphate + CDP-1,2-dioctadec-9-12-15-trienoylglycerol | cytosol | - | SGL_RS07110 | -
Phosphatidylglycerol synthase (n-C18 3) | CDP-1,2-dioctadec-9-12-15-trienoylglycerol + Glycerol 3-phosphate => H+ + CMP C9H12N3O8P + Phosphatidylglycerophosphate (dioctadec-9-12-15-trienoyl, n-C18 3) | cytosol | - | SGL_RS11680 | -
Phosphatidylglycerol phosphate phosphatase (n-C18 3) | H2O + Phosphatidylglycerophosphate (dioctadec-9-12-15-trienoyl, n-C18 3) => Phosphate + Phosphatidylglycerol (dioctadec-9-12-15-trienoyl, n-C18 3) | cytosol | - | - | -
Glycerol-3-phosphate acyltransferase (C18 3) | A-lineloyl-ACP (n-C18 3ACP) + Glycerol 3-phosphate => Acyl carrier protein + 1-octadec-9-12-15-trienoyl-sn-glycerol 3-phosphate | cytosol | - | SGL_RS04070 or SGL_RS09225 | -
Stearoyl-CoA desaturase (delta-6 desaturase) | 2 H+ + O2 + 2 Reduced ferredoxin + A-lineloyl-ACP (n-C18 3ACP) => 2 H2O + OctadecatetraenoilACP + 2 Oxidized ferredoxin | cytosol | - | SGL_RS11885 | -
1-octadec-enoyl-sn-glycerol 3-phosphate O-acyltransferase (n-C18 4) | 1-octadec-6-9-12-15-tetraenoyl-sn-glycerol 3-phosphate + OctadecatetraenoilACP => Acyl carrier protein + 1,2-dioctadec-6-9-12-15-tetraenoyl-sn-glycerol 3-phosphate | cytosol | - | SGL_RS12400 | -
CDP-diacylglycerol synthetase (n-C18 4) | H+ + 1,2-dioctadec-6-9-12-15-tetraenoyl-sn-glycerol 3-phosphate + CTP C9H12N3O14P3 => Diphosphate + CDP-1,2-dioctadec-6-9-12-15-tetraenoylglycerol | cytosol | - | SGL_RS07110 | -
Phosphatidylglycerol synthase (n-C18 4) | CDP-1,2-dioctadec-6-9-12-15-tetraenoylglycerol + Glycerol 3-phosphate => H+ + CMP C9H12N3O8P + Phosphatidylglycerophosphate (dioctadec-6-9-12-15-tetraenoyl, n-C18 4) | cytosol | - | SGL_RS11680 | -
Phosphatidylglycerol phosphate phosphatase (n-C18 4) | H2O + Phosphatidylglycerophosphate (dioctadec-6-9-12-15-tetraenoyl, n-C18 4) => Phosphate + Phosphatidylglycerol (dioctadec-6-9-12-15-tetraenoyl, n-C18 4) | cytosol | - | - | -
Glycerol-3-phosphate acyltransferase (C18 3) | OctadecatetraenoilACP + Glycerol 3-phosphate => Acyl carrier protein + 1-octadec-6-9-12-15-tetraenoyl-sn-glycerol 3-phosphate | cytosol | - | SGL_RS04070 or SGL_RS09225 | -
Stearoyl-CoA desaturase (delta-6 desaturase) | 2 H+ + O2 + Linoleoyl-ACP (n-C18 2ACP) + 2 Reduced ferredoxin => 2 H2O + G-linolenoilACP + 2 Oxidized ferredoxin | cytosol | - | SGL_RS11885 | -
1-octadec-enoyl-sn-glycerol 3-phosphate O-acyltransferase (n-C18 3) | 1-octadec-6-9-12trienoyl-sn-glycerol 3-phosphate + G-linolenoilACP => Acyl carrier protein + 1,2-dioctadec-6-9-12-trienoyl-sn-glycerol 3-phosphate | cytosol | - | SGL_RS12400 | -
CDP-diacylglycerol synthetase (n-C18 3) | H+ + 1,2-dioctadec-6-9-12-trienoyl-sn-glycerol 3-phosphate + CTP C9H12N3O14P3 => Diphosphate + CDP-1,2-dioctadec-6-9-12-trienoylglycerol | cytosol | - | SGL_RS07110 | -
Phosphatidylglycerol synthase (n-C18 3) | CDP-1,2-dioctadec-6-9-12-trienoylglycerol + Glycerol 3-phosphate => H+ + CMP C9H12N3O8P + Phosphatidylglycerophosphate (dioctadec-6-9-12-trienoyl, n-C18 3) | cytosol | - | SGL_RS11680 | -
Phosphatidylglycerol phosphate phosphatase (n-C18 3) | H2O + Phosphatidylglycerophosphate (dioctadec-6-9-12-trienoyl, n-C18 3) => Phosphate + Phosphatidylglycerol (dioctadec-6-9-12-trienoyl, n-C18 3) | cytosol | - | - | -
Glycerol-3-phosphate acyltransferase (C18 4) | G-linolenoilACP + Glycerol 3-phosphate => Acyl carrier protein + 1-octadec-6-9-12trienoyl-sn-glycerol 3-phosphate | cytosol | - | SGL_RS04070 or SGL_RS09225 | -

Genes: SGL_RS12400, SGL_RS04070, SGL_RS09225, SGL_RS07110, SGL_RS10130, SGL_RS10825, SGL_RS11885, SGL_RS15040, SGL_RS11680